One subsystem of AGORA2 Enterococcus faecalis B1532, a genome-scale metabolic model of Enterococcus faecalis B1532, version 2.01: 4 reactions and 4 genes.

- L-cysteinylglycine + Water => L-cysteine + Glycine in the cytosol. Alanyl Aminopeptidase (Cys-Gly) (EC 3.4.11.1, 3.4.11.2, 3.4.11.23, 3.4.13.-, 3.4.13.18), encoded by S97_RS14690 or S97_RS08740.
- ATP + L-cysteine + L-glutamate => ADP + gamma-L-Glutamyl-L-cysteine + proton + hydrogenphosphate in the cytosol. Gamma-Glutamylcysteine Synthetase (EC 6.3.2.2), encoded by S97_RS18810.
- ATP + gamma-L-Glutamyl-L-cysteine + Glycine => ADP + Reduced glutathione + proton + hydrogenphosphate in the cytosol. Glutathione Synthetase (EC 6.3.2.3), encoded by S97_RS18810.
- 2 Reduced glutathione + Nicotinamide adenine dinucleotide phosphate <=> Oxidized glutathione + proton + Nicotinamide adenine dinucleotide phosphate - reduced in the cytosol. glutathione disulfide reductase (EC 1.8.1.7), encoded by S97_RS19620.

Subsystem: Glutathione metabolism